AGORA2 Streptococcus mutans TCI 152: Flavonoid, isoflavonoid, and polyphenol metabolism
Organism: Streptococcus mutans TCI 152
15 reactions and 12 genes.

1. S-Adenosyl-L-methionine:zymosterol C-methyltransferase (AMZMT)
   S-Adenosyl-L-methionine + zymosterol <=> S-Adenosyl-L-homocysteine + Fecosterol + H+  (cytosol)
   Genes: K7K_RS0104125 or I6L88_RS04600

2. S-Adenosyl-L-methionine: Cycloartenol Methyltransferase (CARTNLMT)
   S-Adenosyl-L-methionine + Cycloartenol <=> 24-Methylenecycloartanol + S-Adenosyl-L-homocysteine + H+  (cytosol)
   Genes: K7K_RS0104125 or I6L88_RS04600

3. hydroxycinnamoyl-CoA:anthocyanidin 3,5-diglucoside 5-O-glucoside-6-O-hydroxycinnamoyltransferase (HCCOAHCLT)
   Caffeoyl-CoA + Pelargonidin 3,5-di-beta-D-glucoside <=> CoA + H+ + Pelargonidin 3-glucoside 5-caffeoylglucoside  (cytosol)
   Genes: K7K_RS0107125

4. hydroxycinnamoyl-CoA:anthocyanidin 3,5-diglucoside 5-O-glucoside-6-O-hydroxycinnamoyltransferase (HCCOAHCMLT)
   Caffeoyl-CoA + Delphinidin 3,5-diglucoside <=> CoA + Delphinidin 3-glucoside 5-caffoyl-glucoside + H+  (cytosol)
   Genes: K7K_RS0107125

5. hydroxycinnamoyl-CoA:anthocyanidin 3,5-diglucoside 5-O-glucoside-6-O-hydroxycinnamoyltransferase (HCCOAHCT)
   4-coumaroyl-CoA(4-) + Pelargonidin 3,5-di-beta-D-glucoside <=> Pelargonidin 3-O-beta-D-glucoside 5-O-(6-coumaroyl-beta-D-glucoside) + CoA  (cytosol)
   Genes: K7K_RS0107125

6. hydroxycinnamoyl-CoA:anthocyanidin 3,5-diglucoside 5-O-glucoside-6-O-hydroxycinnamoyltransferase (HCLCOAHCT)
   4-coumaroyl-CoA(4-) + Delphinidin 3,5-diglucoside <=> Delphinidin 3-O-beta-D-glucoside 5-O-(6-coumaroyl-beta-D-glucoside) + CoA  (cytosol)
   Genes: K7K_RS0107125

7. hydroxycinnamoyl-CoA:anthocyanidin 3,5-diglucoside 5-O-glucoside-6-O-hydroxycinnamoyltransferase (HCMLCOAHCLT)
   Caffeoyl-CoA + Cyanin <=> Cyanidin 3-glucoside 5-caffeoylglucoside + CoA + H+  (cytosol)
   Genes: K7K_RS0107125

8. hydroxycinnamoyl-CoA:anthocyanidin 3,5-diglucoside 5-O-glucoside-6-O-hydroxycinnamoyltransferase (HCMLCOAHCT)
   4-coumaroyl-CoA(4-) + Cyanin <=> Cyanidin 3-O-beta-D-glucoside 5-O-(6-coumaroyl-beta-D-glucoside) + CoA  (cytosol)
   Genes: K7K_RS0107125

9. (R)-mandelate:NAD+ 2-oxidoreductase (MNDLTOR)
   NAD+ + (R)-Mandelate <=> Benzoylformate + H+ + NADH  (cytosol)
   Genes: K7K_RS0104320 or I6L88_RS04405

10. (R)-(+)-Citronellal:NAD+ Oxidoreductase (RCTRNLOR)
   H2O + NAD+ + (R)-(+)-Citronellal <=> Citronellate + 2 H+ + NADH  (cytosol)
   Genes: K7K_RS0104320 or I6L88_RS04405

11. (S)-(-)-Citronellal:NAD+ Oxidoreductase (SCTRNLOR)
   H2O + NAD+ + (S)-3,7-Dimethyloct-6-enal <=> Citronellate + 2 H+ + NADH  (cytosol)
   Genes: K7K_RS0104320 or I6L88_RS04405

12. thiomorpholine-3-carboxylate:NADP+ 5,6-oxidoreductase (TMCOR)
   NADP+ + Thiomorpholine 3-carboxylate <=> 3,4-Dehydrothiomorpholine-3-carboxylate + H+ + NADPH  (cytosol)
   Genes: WP_019804831.1 or I6L88_RS09460 or WP_002269739.1 or I6L88_RS03975

13. thiomorpholine-3-carboxylate:NAD+ 5,6-oxidoreductase (TMRPNCOR)
   NAD+ + Thiomorpholine 3-carboxylate <=> 3,4-Dehydrothiomorpholine-3-carboxylate + H+ + NADH  (cytosol)
   Genes: WP_002269739.1 or I6L88_RS03975 or I6L88_RS09460 or WP_019804831.1

14. violaxanthin-neoxanthin isomerase (epoxide-opening) (VXNTHNNI)
   Violaxanthin <=> Neoxanthin  (cytosol)
   Genes: K7K_RS0102595 or WP_002263410.1 or WP_002266686.1

15. violaxanthin-neoxanthin isomerase (epoxide-opening) (VXTHNNXI)
   9-cis-Neoxanthin <=> 9-cis-Violaxanthin  (cytosol)
   Genes: WP_002263410.1 or K7K_RS0102595 or WP_002266686.1

Genes: K7K_RS0104125, I6L88_RS04600, K7K_RS0107125, K7K_RS0104320, I6L88_RS04405, WP_019804831.1, I6L88_RS09460, WP_002269739.1, I6L88_RS03975, K7K_RS0102595, WP_002263410.1, WP_002266686.1